One subsystem of Path2Models BMID000000142173, a genome-scale metabolic model of Riemerella anatipestifer RA-CH-2: 10 reactions and 8 genes.
The model assigns no subsystems; reactions are grouped by the KEGG pathway of their KEGG reaction, so a group may be only a fragment of its pathway. Arrows are two-way because the pipeline did not curate directions.

reaction | equation | compartment | EC | gene rule | PMID
L-Phenylalanine:2-oxoglutarate aminotransferase | 2-oxoglutarate + L-phenylalanine ⇌ keto-phenylpyruvate + L-glutamate | intracellular | 2.6.1.1, 2.6.1.24, 2.6.1.42, 2.6.1.5, 2.6.1.57, 2.6.1.58, 2.6.1.60, 2.6.1.7, 2.6.1.9 | G148_0484 or G148_0937 or G148_1520 | -
Phenylpyruvate:oxygen oxidoreductase (hydroxylating,decarboxylating) | CO(2) + (2-hydroxyphenyl)acetate ⇌ keto-phenylpyruvate + dioxygen | intracellular | 1.13.11.27 | G148_0957 | -
L-Phenylalanine:oxygen 2-oxidoreductase (decarboxylating) | dioxygen + L-phenylalanine ⇌ CO(2) + 2-phenylacetamide | intracellular | 1.11.1.21, 1.11.1.7 | G148_0176 | -
phenylacetyl-CoA:oxygen oxidoreductase (1,2-epoxidizing) | H2O + 2-(1,2-epoxy-1,2-dihydrophenyl)acetyl-CoA + NADP(+) ⇌ H(+) + dioxygen + phenylacetyl-CoA(4-) + NADPH | intracellular | 1.14.13.149 | G148_1181 | -
L-Phenylalanine:oxygen oxidoreductase (deaminating) | H2O + dioxygen + L-phenylalanine ⇌ NH4(+) + keto-phenylpyruvate + hydrogen peroxide | intracellular | 1.4.3.2 | G148_0484 or G148_0937 or G148_1520 | -
L-phenylalanine:NAD+ oxidoreductase (deaminating) | H2O + NAD(+) + L-phenylalanine ⇌ H(+) + NADH(2-) + NH4(+) + keto-phenylpyruvate | intracellular | 1.4.1.20, 1.4.1.9 | G148_0484 or G148_0937 or G148_1520 | -
(S)-3-hydroxyacyl-CoA:NAD+ oxidoreductase | H(+) + NADH(2-) + 3-oxoadipyl-CoA(5-) ⇌ 3-hydroxyadipyl-CoA + NAD(+) | intracellular | 1.1.1.157, 1.1.1.35 | G148_1381 | -
L-phenylalanine:pyruvate aminotransferase | pyruvate + L-phenylalanine ⇌ keto-phenylpyruvate + L-alanine zwitterion | intracellular | 2.6.1.58 | G148_0484 or G148_0937 or G148_1520 | -
2-(1,2-epoxy-1,2-dihydrophenyl)acetyl-CoA isomerase | oxepin-CoA ⇌ 2-(1,2-epoxy-1,2-dihydrophenyl)acetyl-CoA | intracellular | 5.3.3.18 | G148_0025 | -
R09839 | CoA + 3-oxo-5,6-dehydrosuberyl-CoA ⇌ acetyl-CoA(4-) + 2,3-didehydroadipoyl-CoA | intracellular | - | G148_0025 | -

Genes: G148_0957, G148_0484, G148_0937, G148_1520, G148_0176, G148_1181, G148_0025, G148_1381

Subsystem: Phenylalanine metabolism